SRR9222236.asm1 (Gibbons-Lab/2021_microbiome_course_data): Valine, leucine, and isoleucine metabolism
Organism: an organism or community that the file does not name
22 reactions and 10 genes.
The model file names no subsystems; reactions are grouped by the subsystem or pathway that their identifiers have in BiGG, VMH, KEGG or MetaCyc, so a group may be only a fragment of its pathway.

reaction | equation | compartment | EC | gene rule | PMID
3-hydroxyisobutyryl-CoA hydrolase | (S)-3-Hydroxyisobutyryl-CoA + H2O → 3-Hydroxy-2-methylpropanoate + Coenzyme A + H+ | cytosol | 3.1.2.4 | - | -
3-hydroxyisobutyrate dehydrogenase | 3-Hydroxy-2-methylpropanoate + Nicotinamide adenine dinucleotide → H+ + (S)-Methylmalonate semialdehyde + Nicotinamide adenine dinucleotide - reduced | cytosol | 1.1.1.35 | k79_39_27 | -
L 3 aminoisobutyrate transaminase | L-Alanine + (S)-Methylmalonate semialdehyde ⇌ L-3-Amino-isobutanoate + Pyruvate | cytosol | - | - | -
Valine-pyruvate aminotransferase | 3-Methyl-2-oxobutanoate + L-Alanine ⇌ Pyruvate + L-Valine | cytosol | 2.6.1.66 | k79_83_50 | -
2-aceto-2-hydroxybutanoate synthase | 2-Oxobutanoate + H+ + Pyruvate → (S)-2-Aceto-2-hydroxybutanoate + CO2 | cytosol | 2.2.1.6 | - | -
Ketol-acid reductoisomerase (2-Acetolactate) | (S)-2-Aceto-2-hydroxybutanoate + H+ + Nicotinamide adenine dinucleotide phosphate - reduced ⇌ (R)-2,3-Dihydroxy-3-methylpentanoate + Nicotinamide adenine dinucleotide phosphate | cytosol | 1.1.1.86 | - | -
Dihydroxy-acid dehydratase (2,3-dihydroxy-3-methylpentanoate) | (R)-2,3-Dihydroxy-3-methylpentanoate → (S)-3-Methyl-2-oxopentanoate + H2O | cytosol | 4.2.1.9 | - | -
Isoleucine transaminase | 2-Oxoglutarate + L-Isoleucine ⇌ (S)-3-Methyl-2-oxopentanoate + L-Glutamate | cytosol | 2.6.1.42 | k79_74_54 | -
Leucine transaminase | 2-Oxoglutarate + L-Leucine ⇌ 4-Methyl-2-oxopentanoate + L-Glutamate | cytosol | 2.6.1.42, 2.6.1.6, 2.6.1.67 | k79_74_54 | -
Valine transaminase | 2-Oxoglutarate + L-Valine ⇌ 3-Methyl-2-oxobutanoate + L-Glutamate | cytosol | 2.6.1.42, 2.6.1.6 | k79_74_54 | -
2-isopropylmalate synthase | 3-Methyl-2-oxobutanoate + Acetyl-CoA + H2O → 3-Carboxy-3-hydroxy-4-methylpentanoate + Coenzyme A + H+ | cytosol | 2.3.3.13 | k79_83_68 | -
2-isopropylmalate hydratase | 2-Isopropylmaleate + H2O ⇌ 3-Carboxy-3-hydroxy-4-methylpentanoate | cytosol | 4.2.1.33 | k79_83_69 | -
Acetolactate synthase | H+ + 2 Pyruvate → (S)-2-Acetolactate + CO2 | cytosol | 2.2.1.6 | - | -
Ketol-acid reductoisomerase (2,3-dihydroxy-3-methylbutanoate) | (R)-2,3-Dihydroxy-3-methylbutanoate + Nicotinamide adenine dinucleotide phosphate ⇌ (S)-2-Acetolactate + H+ + Nicotinamide adenine dinucleotide phosphate - reduced | cytosol | 1.1.1.383, 1.1.1.86 | - | -
Acyl CoA dehydrogenase  isobutyryl CoA | 2 Isobutyryl-CoA + O2 → 2 2-Methylprop-2-enoyl-CoA + 2 H2O | cytosol | 1.3.99.2 | - | -
IBHH | 2 methylbutyraldehyde + Nicotinamide adenine dinucleotide - reduced ⇌ H+ + Isobutanol + Nicotinamide adenine dinucleotide | cytosol | - | k79_23_55 or k79_61_92 | -
3-isopropylmalate dehydrogenase | 3-Carboxy-2-hydroxy-4-methylpentanoate + Nicotinamide adenine dinucleotide → 3-Carboxy-4-methyl-2-oxopentanoate + H+ + Nicotinamide adenine dinucleotide - reduced | cytosol | 1.1.1.85 | k79_83_70 | -
2-Oxo-4-methyl-3-carboxypentanoate decarboxylation | 3-Carboxy-4-methyl-2-oxopentanoate + H+ → 4-Methyl-2-oxopentanoate + CO2 | cytosol | 1.1.1.85 | k79_74_54 or k79_83_70 (can also be spontaneous) | -
3-isopropylmalate dehydratase | 3-Carboxy-2-hydroxy-4-methylpentanoate ⇌ 2-Isopropylmaleate + H2O | cytosol | 4.2.1.33 | k79_83_69 | -
Methylmalonate semialdehyde dehydrogenase | 2-Methyl-3-oxopropanoate + Coenzyme A + Nicotinamide adenine dinucleotide → CO2 + Nicotinamide adenine dinucleotide - reduced + Propanoyl-CoA | cytosol | 1.2.1.27 | - | -
L-threonine deaminase | L-Threonine → 2-Oxobutanoate + Ammonium | cytosol | 4.3.1.19 | k79_125_41 or k79_32_15 | -
Dihydroxy-acid dehydratase (2,3-dihydroxy-3-methylbutanoate) | (R)-2,3-Dihydroxy-3-methylbutanoate → 3-Methyl-2-oxobutanoate + H2O | cytosol | 4.2.1.9 | - | -